Degradation of aromatic compounds - Staphylococcus succinus
KEGG pathway ssuc01220
Organism: Staphylococcus succinus (Prokaryotes > Bacteria > Bacilli > Staphylococcus)
Projected from a reference pathway through KEGG orthologs, so not all of it need apply to this organism.
Only part of this genome's gene assignments is listed here.
Class: Pathway map

## Reactions
- Catechol => 2-Hydroxymuconate semialdehyde. Catechol + Oxygen <=> 2-Hydroxymuconate semialdehyde (R00816, EC 1.13.11.2). Catalysed by catechol 2,3-dioxygenase: ACSSAF_08675.
- 4-Methylcatechol => 2-Hydroxy-5-methyl-cis,cis-muconic semialdehyde. 4-Methylcatechol + Oxygen <=> 2-Hydroxy-5-methyl-cis,cis-muconic semialdehyde (R05295, EC 1.13.11.2). Catalysed by catechol 2,3-dioxygenase: ACSSAF_08675.
- 2,3-Dihydroxytoluene => 2-Hydroxy-6-keto-2,4-heptadienoate. 2,3-Dihydroxytoluene + Oxygen <=> 2-Hydroxy-6-keto-2,4-heptadienoate (R04089, EC 1.13.11.2). Catalysed by catechol 2,3-dioxygenase: ACSSAF_08675.
- 3-Vinylcatechol => 2-Hydroxy-6-oxoocta-2,4,7-trienoate. 3-Vinylcatechol + Oxygen <=> 2-Hydroxy-6-oxoocta-2,4,7-trienoate (R05404, EC 1.13.11.2). Catalysed by catechol 2,3-dioxygenase: ACSSAF_08675.
